# Cardiolipin Biosynthesis CL(18:2(9Z,12Z)/18:1(11Z)/18:2(9Z,12Z)/18:1(11Z)) (SMP0094810, PW095831)

Organism: Rattus norvegicus
Category: Metabolic

## Summary
Cardiolipin (CL) is an important component of the inner mitochondrial membrane where it constitutes about 20% of the total lipid composition. It is essential for the optimal function of numerous enzymes that are involved in mitochondrial energy metabolism (Wikipedia). Cardiolipin biosynthesis occurs mainly in the mitochondria, but there also exists an alternative synthesis route for CDP-diacylglycerol that takes place in the endoplasmic reticulum. This second route may supplement this pathway. All membrane-localized enzymes are coloured dark green in the image. First, dihydroxyacetone phosphate (or glycerone phosphate) from glycolysis is used by the cytosolic enzyme glycerol-3-phosphate dehydrogenase [NAD(+)] to synthesize sn-glycerol 3-phosphate. Second, the mitochondrial outer membrane enzyme glycerol-3-phosphate acyltransferase esterifies an acyl-group to the sn-1 position of sn-glycerol 3-phosphate to form 1-acyl-sn-glycerol 3-phosphate (lysophosphatidic acid or LPA). Third, the enzyme 1-acyl-sn-glycerol-3-phosphate acyltransferase converts LPA into phosphatidic acid (PA or 1,2-diacyl-sn-glycerol 3-phosphate) by esterifying an acyl-group to the sn-2 position of the glycerol backbone. PA is then transferred to the inner mitochondrial membrane to continue cardiolipin synthesis. Fourth, magnesium-dependent phosphatidate cytidylyltransferase catalyzes the conversion of PA into CDP-diacylglycerol. Fifth, CDP-diacylglycerol--glycerol-3-phosphate 3-phosphatidyltransferase synthesizes phosphatidylglycerophosphate (PGP). Sixth, phosphatidylglycerophosphatase and protein-tyrosine phosphatase dephosphorylates PGP to form phosphatidylglycerol (PG). Last, cardiolipin synthase catalyzes the synthesis of cardiolipin by transferring a phosphatidyl group from a second CDP-diacylglycerol to PG. It requires a divalent metal cation cofactor.

## Proteins
Phosphatidate cytidylyltransferase (Cds2, G3V8W2); Phosphatidylglycerophosphatase and protein-tyrosine phosphatase 1 (Ptpmt1, G3V7B6); CDP-diacylglycerol--glycerol-3-phosphate 3-phosphatidyltransferase (Pgs1, D4A5W8); Cardiolipin synthase (CMP-forming) (Crls1, Q5U2V5); Glycerol-3-phosphate dehydrogenase [NAD(+)] (Gpd1l, D3ZAP9); Glycerol-3-phosphate acyltransferase 2, mitochondrial (Gpat2, D3ZI76); 1-acylglycerol-3-phosphate O-acyltransferase 1

## Metabolites
CDP-DG(18:2(9Z,12Z)/18:1(11Z)); CL(18:2(9Z,12Z)/18:1(11Z)/18:2(9Z,12Z)/18:1(11Z)); Coenzyme A; Cytidine monophosphate; Cytidine triphosphate; Dihydroxyacetone phosphate; Glycerol 3-phosphate; Hydrogen Ion; LPA(18:2(9Z,12Z)/0:0); Linoleoyl-CoA; NAD; NADH; PA(18:2(9Z,12Z)/18:1(11Z)); PG(18:2(9Z,12Z)/18:1(11Z)); PGP(18:2(9Z,12Z)/18:1(11Z)); Phosphate; Pyrophosphate; Water; cis-Vaccenoyl-CoA

## Reactions and transport
1. NADH + Dihydroxyacetone phosphate + Hydrogen Ion => NAD + Glycerol 3-phosphate; catalysed by Glycerol-3-phosphate dehydrogenase [NAD(+)], cytoplasmic (Gpd1l)
2. Linoleoyl-CoA + Glycerol 3-phosphate => Coenzyme A + LPA(18:2(9Z,12Z)/0:0); catalysed by Glycerol-3-phosphate acyltransferase 2, mitochondrial (Gpat2)
3. LPA(18:2(9Z,12Z)/0:0) + cis-Vaccenoyl-CoA => Coenzyme A + PA(18:2(9Z,12Z)/18:1(11Z)); catalysed by 1-acylglycerol-3-phosphate O-acyltransferase 1
4. Transport: PA(18:2(9Z,12Z)/18:1(11Z)) [Mitochondrial Outer Membrane] => PA(18:2(9Z,12Z)/18:1(11Z)) [Mitochondrial Inner Membrane]
5. Cytidine triphosphate + PA(18:2(9Z,12Z)/18:1(11Z)) => CDP-DG(18:2(9Z,12Z)/18:1(11Z)) + Pyrophosphate; catalysed by Phosphatidate cytidylyltransferase (Cds2); EC 2.7.7.41
6. CDP-DG(18:2(9Z,12Z)/18:1(11Z)) + Glycerol 3-phosphate => Cytidine monophosphate + PGP(18:2(9Z,12Z)/18:1(11Z)); catalysed by CDP-diacylglycerol--glycerol-3-phosphate 3-phosphatidyltransferase (Pgs1); EC 2.7.8.5
7. Water + PGP(18:2(9Z,12Z)/18:1(11Z)) => PG(18:2(9Z,12Z)/18:1(11Z)) + Phosphate; catalysed by Phosphatidylglycerophosphatase and protein-tyrosine phosphatase 1 (Ptpmt1)
8. PG(18:2(9Z,12Z)/18:1(11Z)) + CDP-DG(18:2(9Z,12Z)/18:1(11Z)) => Cytidine monophosphate + CL(18:2(9Z,12Z)/18:1(11Z)/18:2(9Z,12Z)/18:1(11Z)); catalysed by Cardiolipin synthase (CMP-forming) (Crls1)

## Linked pathways
Glycolysis via Dihydroxyacetone phosphate